One subsystem of AGORA2 Lactobacillus salivarius CECT 5713, a genome-scale metabolic model of Lactobacillus salivarius CECT 5713, version 2.01: 11 reactions and 6 genes.
Reactions are grouped by the subsystem they have in other AGORA2 strains.

1. 3 hydroxyisobutyrate dehydrogenase, EC 1.1.1.31
   3-hydroxy-2-methylpropanoate + NAD+ => 2-methyl-3-oxopropanoate + H+ + NADH  (cytoplasm)
   Genes: HN6_RS00715

2. Isoleucine Transaminase, EC 2.6.1.42
   2-Oxoglutarate + L-isoleucine <=> 3-methyl-2-oxopentanoate + L-glutamate  (cytoplasm)
   Genes: HN6_RS00345

3. 2-oxoisovalerate dehydrogenase (acylating; 3-methyl-2-oxopentanoate), EC 1.2.1.25
   3-methyl-2-oxopentanoate + CoA + NAD+ => 2-methylbutanoyl-CoA(4-) + CO2 + NADH  (cytoplasm)

4. Leucine Transaminase, EC 2.6.1.42, 2.6.1.6, 2.6.1.67
   2-Oxoglutarate + L-leucine <=> 4-methyl-2-oxopentanoate + L-glutamate  (cytoplasm)
   Genes: HN6_RS00345

5. 2-oxoisovalerate dehydrogenase (acylating; 4-methyl-2-oxopentaoate), EC 1.2.1.25
   4-methyl-2-oxopentanoate + CoA + NAD+ <=> CO2 + Isovaleryl-CoA + NADH  (cytoplasm)

6. Valine Transaminase, EC 2.6.1.42, 2.6.1.6
   2-Oxoglutarate + L-valine <=> 3-methyl-2-oxobutanoate + L-glutamate  (cytoplasm)
   Genes: HN6_RS00345

7. (S)-2-Aceto-2-hydroxybutanoate pyruvate-lyase (carboxylating), EC 2.2.1.6
   2-Oxobutanoate + Hydroxy ethyl Thiamin diphosphate <=> (S)-2-Aceto-2-hydroxybutanoate + Thiamine diphosphate  (cytoplasm)
   Genes: WP_014568104.1

8. pyruvatethiamin diphosphate acetaldehydetransferase, EC 2.2.1.6
   H+ + Pyruvate + Thiamine diphosphate => CO2 + Hydroxy ethyl Thiamin diphosphate  (cytoplasm)
   Genes: HN6_RS00970 or (HN6_RS00805 and HN6_RS00810) or WP_014568104.1

9. 2-Acetolactate pyruvate-lyase (carboxylating), EC 2.2.1.6
   (S)-2-Acetolactate + Thiamine diphosphate <=> Hydroxy ethyl Thiamin diphosphate + Pyruvate  (cytoplasm)
   Genes: HN6_RS00970 or WP_014568104.1

10. acetolactate synthase, EC 2.2.1.6
   H+ + 2 Pyruvate => (S)-2-Acetolactate + CO2  (cytoplasm)
   Genes: WP_014568104.1

11. Lipoamide synthase, EC 1.2.4.1
   S-Acetyldihydrolipoamide + Thiamine diphosphate => Hydroxy ethyl Thiamin diphosphate + lipoamide  (cytoplasm)
   Genes: HN6_RS00810 and HN6_RS00805

Subsystem: Valine, leucine, and isoleucine metabolism